Reactions with no subsystem in Komagataella phaffii GS115 (part 67 of 128)
Subsystem of modelPP_Humantransferin (edkerk/pcSecYeastSpecies), a genome-scale metabolic model of Komagataella phaffii GS115. It holds 18083 reactions and 849 genes.

11847. PAS_chr2-1_0547 folding into c (PAS_chr2-1_0547_folding_c)
   PAS_chr2-1_0547_peptide → PAS_chr2-1_0547_folding  (cytoplasm)

11848. PAS_chr2-1_0547 Misfolding (PAS_chr2-1_0547_misfold_c)
   PAS_chr2-1_0547_folding → PAS_chr2-1_0547_misfolding  (cytoplasm)

11849. PAS_chr2-1_0547 Misfolding (PAS_chr2-1_0547_degradation_misfolding_c)
   PAS_chr2-1_0547_misfolding → PAS_chr2-1_0547_subunit  (cytoplasm)

11850. r_PAS_chr2-1_0547_subunit_degradation
   457 H2O + 457 ATP + PAS_chr2-1_0547_subunit → 457 H+ + 457 Phosphate + 14 L-Glutamine + 23 L-Glutamate + 457 ADP + 4 L-Methionine + 32 L-Serine + 26 L-Alanine + 26 L-Aspartate + 35 Glycine + 17 L-Asparagine + 14 L-Arginine + 3 L-Tryptophan + 10 L-Phenylalanine + 30 L-Lysine + 7 L-Tyrosine + 8 L-Threonine + 6 L-Cysteine + 33 L-Leucine + 4 L-Histidine + 23 L-Valine + 8 L-Proline + 30 L-Isoleucine  (cytoplasm)

11851. PAS_chr2-1_0549_Post_translation_PSTA_sec_RAC_complex
   PAS_chr2-1_0549_peptide → PAS_chr2-1_0549_translocate_1  (cytoplasm)

11852. PAS_chr2-1_0549_Post_translation_PSTA_sec_Ssa1_Ydj1_Snl1_complex
   H2O + ATP + PAS_chr2-1_0549_translocate_1 → H+ + Phosphate + ADP + PAS_chr2-1_0549_translocate_2  (cytoplasm)

11853. PAS_chr2-1_0549_Post_translation_PSTA_sec_SEC61SEC63C_complex
   PAS_chr2-1_0549_translocate_2 → PAS_chr2-1_0549_translocate_3  (cytoplasm)

11854. PAS_chr2-1_0549_ERNG_NG_OSTC_complex ER N-glycosylation (PAS_chr2-1_0549_ERNG_NG_sec_OSTC_complex)
   (Glc)3(GlcNAc)2(Man)9(PP-Dol)1 + PAS_chr2-1_0549 → Dolichyl phosphate + PAS_chr2-1_0549_G3M9  (endoplasmic reticulum)

11855. PAS_chr2-1_0549_ERNG_FLI_NG_Cwh41p_complex ER Glycan trimming I (PAS_chr2-1_0549_ERNG_FLI_NG_sec_Cwh41p_complex)
   H2O + PAS_chr2-1_0549_G3M9 → D-Glucose + PAS_chr2-1_0549_G2M9  (endoplasmic reticulum)

11856. PAS_chr2-1_0549_ERNG_FLII_NG_Rot2p_complex ER Glycan trimming II (PAS_chr2-1_0549_ERNG_FLII_NG_sec_Rot2p_complex)
   H2O + PAS_chr2-1_0549_G2M9 → D-Glucose + PAS_chr2-1_0549_G1M9  (endoplasmic reticulum)

11857. PAS_chr2-1_0549_ERNG_FLIII_NG_Rot2p_complex ER Glycan trimming III (PAS_chr2-1_0549_ERNG_FLIII_NG_sec_Rot2p_complex)
   H2O + PAS_chr2-1_0549_G1M9 → D-Glucose + PAS_chr2-1_0549_M9  (endoplasmic reticulum)

11858. PAS_chr2-1_0549_ERNG_FLIV_NG_Mns1p_complex ER demanosylation I (PAS_chr2-1_0549_ERNG_FLIV_NG_sec_Mns1p_complex)
   H2O + PAS_chr2-1_0549_M9 → D-Mannose + PAS_chr2-1_0549_M8  (endoplasmic reticulum)

11859. PAS_chr2-1_0549_M8_COPII_TransM_ERGL1B_sec_Sec12p_Sar1p_Sec23p_Sec24p_Bet1p_Bos1p_complex Pre budding complex forming for soluble proteins (PAS_chr2-1_0549_COPII_TransM_ERGL1B_sec_Sec12p_Sar1p_Sec23p_Sec24p_Bet1p_Bos1p_complex)
   H2O + GTP + PAS_chr2-1_0549_M8 → Phosphate + H+ + GDP + PAS_chr2-1_0549_M8_COP_coated  (endoplasmic reticulum)

11860. PAS_chr2-1_0549_M8_COPII_TransM_ERGL1B_sec_Sec12p_Sar1p_Shl23p_Lst1p_Bet1p_Bos1p_complex Pre budding complex forming for soluble proteins (PAS_chr2-1_0549_COPII_TransM_ERGL1B_sec_Sec12p_Sar1p_Shl23p_Lst1p_Bet1p_Bos1p_complex)
   H2O + GTP + PAS_chr2-1_0549_M8 → Phosphate + H+ + GDP + PAS_chr2-1_0549_M8_COP_coated  (endoplasmic reticulum)

11861. PAS chr2-1 0549 M9 ERAD misfold sec Kar2p complex (PAS_chr2-1_0549_misfold_ERAD_sec_Kar2p_complex)
   14 ATP + 14 H2O + PAS_chr2-1_0549_M9 → 14 ADP + 14 Phosphate + 14 H+ + PAS_chr2-1_0549_M9_misf  (endoplasmic reticulum)

11862. PAS chr2-1 0549 M9 ERAD2B (PAS_chr2-1_0549_ERAD2B)
   PAS_chr2-1_0549_M9_misf → PAS_chr2-1_0549_M9_misf_G1  (endoplasmic reticulum)

11863. PAS_chr2-1_0549_M9_ER demanosylation_s_ERAD3A_sec_Mns1p_complex (PAS_chr2-1_0549_ERAD3A_sec_Mns1p_complex)
   H2O + PAS_chr2-1_0549_M9_misf_G1 → D-Mannose + PAS_chr2-1_0549_M9_misf_G2  (endoplasmic reticulum)

11864. PAS_chr2-1_0549_M9_ERNG_FL_NG_Htm1p_Pdi1P complex ER demanosylation (PAS_chr2-1_0549_ERAD4A_sec_Mnl1p_Pdi1p_complex)
   H2O + PAS_chr2-1_0549_M9_misf_G2 → D-Mannose + PAS_chr2-1_0549_M9_misf_G3  (endoplasmic reticulum)

11865. PAS chr2-1 0549 M9 GPImisfoldII (PAS_chr2-1_0549_ERAD5B)
   PAS_chr2-1_0549_M9_misf_G3 → PAS_chr2-1_0549_M9_misf_G4  (endoplasmic reticulum)

11866. PAS chr2-1 0549 M9 sec Ubc6p Ubc7p Hrd1p Hrd3p Der1p complex (PAS_chr2-1_0549_ERADM_sec_Ubc6p_Ubc7p_Hrd1p_Hrd3p_Der1p_complex)
   PAS_chr2-1_0549_M9_misf_G4 → PAS_chr2-1_0549_M9_misf_G5  (endoplasmic reticulum)

11867. PAS chr2-1 0549 M9 ERADM2 sec Ubc6p Ubc7p Doa10p complex (PAS_chr2-1_0549_ERADM2_sec_Ubc6p_Ubc7p_Doa10p_complex)
   PAS_chr2-1_0549_M9_misf_G4 → PAS_chr2-1_0549_M9_misf_G5  (endoplasmic reticulum)

11868. PAS chr2-1 0549 M9 cycle accumulation (PAS_chr2-1_0549_cycle_accumulation)
   PAS_chr2-1_0549_M9_misf → PAS_chr2-1_0549_M9_misf2  (endoplasmic reticulum)

11869. PAS chr2-1 0549 M9 cycle accumulation sec acc kar2p complex (PAS_chr2-1_0549_cycle_accumulation_sec_acc_Kar2p_complex)
   140 ATP + 140 H2O + PAS_chr2-1_0549_M9_misf2 → 140 ADP + 140 Phosphate + 140 H+ + PAS_chr2-1_0549_M9_misfolding_acc  (endoplasmic reticulum)

11870. PAS_chr2-1_0557 folding into c (PAS_chr2-1_0557_folding_c)
   PAS_chr2-1_0557_peptide → PAS_chr2-1_0557_folding  (cytoplasm)

11871. PAS_chr2-1_0557 Misfolding (PAS_chr2-1_0557_misfold_c)
   PAS_chr2-1_0557_folding → PAS_chr2-1_0557_misfolding  (cytoplasm)

11872. PAS_chr2-1_0557 Misfolding (PAS_chr2-1_0557_degradation_misfolding_c)
   PAS_chr2-1_0557_misfolding → PAS_chr2-1_0557_subunit  (cytoplasm)

11873. r_PAS_chr2-1_0557_subunit_degradation
   3142 H2O + 3142 ATP + PAS_chr2-1_0557_subunit → 3142 H+ + 3142 Phosphate + 112 L-Glutamine + 162 L-Glutamate + 3142 ADP + 65 L-Methionine + 183 L-Serine + 170 L-Alanine + 123 L-Aspartate + 94 Glycine + 119 L-Asparagine + 133 L-Arginine + 37 L-Tryptophan + 80 L-Phenylalanine + 136 L-Lysine + 89 L-Tyrosine + 118 L-Threonine + 28 L-Cysteine + 305 L-Leucine + 58 L-Histidine + 137 L-Valine + 97 L-Proline + 172 L-Isoleucine  (cytoplasm)

11874. PAS_chr2-1_0573 folding into c (PAS_chr2-1_0573_folding_c)
   PAS_chr2-1_0573_peptide → PAS_chr2-1_0573_folding  (cytoplasm)

11875. PAS_chr2-1_0573 Misfolding (PAS_chr2-1_0573_misfold_c)
   PAS_chr2-1_0573_folding → PAS_chr2-1_0573_misfolding  (cytoplasm)

11876. PAS_chr2-1_0573 Misfolding (PAS_chr2-1_0573_degradation_misfolding_c)
   PAS_chr2-1_0573_misfolding → PAS_chr2-1_0573_subunit  (cytoplasm)

11877. r_PAS_chr2-1_0573_subunit_degradation
   365 H2O + 365 ATP + PAS_chr2-1_0573_subunit → 365 H+ + 365 Phosphate + 16 L-Glutamine + 21 L-Glutamate + 365 ADP + 5 L-Methionine + 13 L-Serine + 15 L-Alanine + 16 L-Aspartate + 22 Glycine + 17 L-Asparagine + 15 L-Arginine + 8 L-Tryptophan + 9 L-Phenylalanine + 18 L-Lysine + 10 L-Tyrosine + 10 L-Threonine + 2 L-Cysteine + 24 L-Leucine + 8 L-Histidine + 21 L-Valine + 15 L-Proline + 17 L-Isoleucine  (cytoplasm)

11878. PAS_chr2-1_0577 folding into c (PAS_chr2-1_0577_folding_c)
   PAS_chr2-1_0577_peptide → PAS_chr2-1_0577_folding  (cytoplasm)

11879. PAS_chr2-1_0577 Misfolding (PAS_chr2-1_0577_misfold_c)
   PAS_chr2-1_0577_folding → PAS_chr2-1_0577_misfolding  (cytoplasm)

11880. PAS_chr2-1_0577 Misfolding (PAS_chr2-1_0577_degradation_misfolding_c)
   PAS_chr2-1_0577_misfolding → PAS_chr2-1_0577_subunit  (cytoplasm)

11881. r_PAS_chr2-1_0577_subunit_degradation
   388 H2O + 388 ATP + PAS_chr2-1_0577_subunit → 388 H+ + 388 Phosphate + 13 L-Glutamine + 27 L-Glutamate + 388 ADP + 10 L-Methionine + 15 L-Serine + 21 L-Alanine + 21 L-Aspartate + 19 Glycine + 6 L-Asparagine + 10 L-Arginine + 2 L-Tryptophan + 13 L-Phenylalanine + 22 L-Lysine + 15 L-Tyrosine + 17 L-Threonine + 4 L-Cysteine + 34 L-Leucine + 5 L-Histidine + 19 L-Valine + 11 L-Proline + 16 L-Isoleucine  (cytoplasm)

11882. PAS_chr2-1_0580 signal peptide recognition (PAS_chr2-1_0580_co_translation_TC_sec_SRPC_complex)
   PAS_chr2-1_0580_peptide → PAS_chr2-1_0580_translocate_1  (cytoplasm)

11883. PAS_chr2-1_0580 signal peptide recognition (PAS_chr2-1_0580_co_translation_TC_sec_SRC_complex)
   PAS_chr2-1_0580_translocate_1 → PAS_chr2-1_0580_translocate_2  (cytoplasm)

11884. Biding of PAS_chr2-1_0580-SRPC-SRC to the translocator SEC61C SRCPC and SRC dissociation (PAS_chr2-1_0580_co_translation_TC_sec_SEC61C_complex)
   2 H2O + 2 GTP + PAS_chr2-1_0580_translocate_2 → H+ + 2 Phosphate + 2 GDP + PAS_chr2-1_0580_translocate_3  (cytoplasm)

11885. Biding of PAS_chr2-1_0580-SRPC-SRC to the translocator SEC61C alternative SRCPC and SRC dissociation (PAS_chr2-1_0580_co_translation_TC_sec_SSH1C_complex)
   2 H2O + 2 GTP + PAS_chr2-1_0580_translocate_2 → H+ + 2 Phosphate + 2 GDP + PAS_chr2-1_0580_translocate_3  (cytoplasm)

11886. PAS_chr2-1_0580_ERNG_NG_OSTC_complex ER N-glycosylation (PAS_chr2-1_0580_ERNG_NG_sec_OSTC_complex)
   2 (Glc)3(GlcNAc)2(Man)9(PP-Dol)1 + PAS_chr2-1_0580 → 2 Dolichyl phosphate + PAS_chr2-1_0580_G3M9  (endoplasmic reticulum)

11887. PAS_chr2-1_0580_ERNG_FLI_NG_Cwh41p_complex ER Glycan trimming I (PAS_chr2-1_0580_ERNG_FLI_NG_sec_Cwh41p_complex)
   2 H2O + PAS_chr2-1_0580_G3M9 → 2 D-Glucose + PAS_chr2-1_0580_G2M9  (endoplasmic reticulum)

11888. PAS_chr2-1_0580_ERNG_FLII_NG_Rot2p_complex ER Glycan trimming II (PAS_chr2-1_0580_ERNG_FLII_NG_sec_Rot2p_complex)
   2 H2O + PAS_chr2-1_0580_G2M9 → 2 D-Glucose + PAS_chr2-1_0580_G1M9  (endoplasmic reticulum)

11889. PAS_chr2-1_0580_ERNG_FLIII_NG_Rot2p_complex ER Glycan trimming III (PAS_chr2-1_0580_ERNG_FLIII_NG_sec_Rot2p_complex)
   2 H2O + PAS_chr2-1_0580_G1M9 → 2 D-Glucose + PAS_chr2-1_0580_M9  (endoplasmic reticulum)

11890. PAS_chr2-1_0580_ERNG_FLIV_NG_Mns1p_complex ER demanosylation I (PAS_chr2-1_0580_ERNG_FLIV_NG_sec_Mns1p_complex)
   2 H2O + PAS_chr2-1_0580_M9 → 2 D-Mannose + PAS_chr2-1_0580_M8  (endoplasmic reticulum)

11891. PAS_chr2-1_0580_M8_s_COPII_normal_ERGL1A_sec_Sec12p_Sar1p_Sec23p_Sec24p_Erv29p_Bet1p_Bos1p_complex Pre budding complex forming for soluble proteins (PAS_chr2-1_0580_COPII_normal_ERGL1A_sec_Sec12p_Sar1p_Sec23p_Sec24p_Erv29p_Bet1p_Bos1p_complex)
   H2O + GTP + PAS_chr2-1_0580_M8 → Phosphate + H+ + GDP + PAS_chr2-1_0580_M8_COP_coated  (endoplasmic reticulum)

11892. PAS_chr2-1_0580_M8_s_COPII_normal_ERGL1A_sec_Sec12p_Sar1p_Shl23p_Lst1p_Erv29p_Bet1p_Bos1p_complex Pre budding complex forming for soluble proteins (PAS_chr2-1_0580_COPII_normal_ERGL1A_sec_Sec12p_Sar1p_Shl23p_Lst1p_Erv29p_Bet1p_Bos1p_complex)
   H2O + GTP + PAS_chr2-1_0580_M8 → Phosphate + H+ + GDP + PAS_chr2-1_0580_M8_COP_coated  (endoplasmic reticulum)

11893. PAS chr2-1 0580 M9 ERAD misfold sec Kar2p complex (PAS_chr2-1_0580_misfold_ERAD_sec_Kar2p_complex)
   11 ATP + 11 H2O + PAS_chr2-1_0580_M9 → 11 ADP + 11 Phosphate + 11 H+ + PAS_chr2-1_0580_M9_misf  (endoplasmic reticulum)

11894. PAS chr2-1 0580 M9 ERAD2B (PAS_chr2-1_0580_ERAD2B)
   PAS_chr2-1_0580_M9_misf → PAS_chr2-1_0580_M9_misf_G1  (endoplasmic reticulum)

11895. PAS_chr2-1_0580_M9_ER demanosylation_s_ERAD3A_sec_Mns1p_complex (PAS_chr2-1_0580_ERAD3A_sec_Mns1p_complex)
   2 H2O + PAS_chr2-1_0580_M9_misf_G1 → 2 D-Mannose + PAS_chr2-1_0580_M9_misf_G2  (endoplasmic reticulum)

11896. PAS_chr2-1_0580_M9_ERNG_FL_NG_Htm1p_Pdi1P complex ER demanosylation (PAS_chr2-1_0580_ERAD4A_sec_Mnl1p_Pdi1p_complex)
   2 H2O + PAS_chr2-1_0580_M9_misf_G2 → 2 D-Mannose + PAS_chr2-1_0580_M9_misf_G3  (endoplasmic reticulum)

11897. PAS chr2-1 0580 M9 GPImisfoldII (PAS_chr2-1_0580_ERAD5B)
   PAS_chr2-1_0580_M9_misf_G3 → PAS_chr2-1_0580_M9_misf_G4  (endoplasmic reticulum)

11898. PAS_chr2-1_0580_M9_Survaliancecplx formation of misfoled protein_Yos9p_Hrd3p_Hrd1p_Usa1p_Der1p (PAS_chr2-1_0580_ERADL_sec_Ubc6p_Ubc7p_Yos9p_Hrd1p_Hrd3p_Der1p_Usa1p_complex)
   PAS_chr2-1_0580_M9_misf_G4 → PAS_chr2-1_0580_M9_misf_G5  (endoplasmic reticulum)

11899. PAS chr2-1 0580 M9 cycle accumulation (PAS_chr2-1_0580_cycle_accumulation)
   PAS_chr2-1_0580_M9_misf → PAS_chr2-1_0580_M9_misf2  (endoplasmic reticulum)

11900. PAS chr2-1 0580 M9 cycle accumulation sec acc kar2p complex (PAS_chr2-1_0580_cycle_accumulation_sec_acc_Kar2p_complex)
   110 ATP + 110 H2O + PAS_chr2-1_0580_M9_misf2 → 110 ADP + 110 Phosphate + 110 H+ + PAS_chr2-1_0580_M9_misfolding_acc  (endoplasmic reticulum)

11901. PAS_chr2-1_0593 folding into c (PAS_chr2-1_0593_folding_c)
   PAS_chr2-1_0593_peptide → PAS_chr2-1_0593_folding  (cytoplasm)

11902. PAS_chr2-1_0593 Misfolding (PAS_chr2-1_0593_misfold_c)
   PAS_chr2-1_0593_folding → PAS_chr2-1_0593_misfolding  (cytoplasm)

11903. PAS_chr2-1_0593 Misfolding (PAS_chr2-1_0593_degradation_misfolding_c)
   PAS_chr2-1_0593_misfolding → PAS_chr2-1_0593_subunit  (cytoplasm)

11904. r_PAS_chr2-1_0593_subunit_degradation
   468 H2O + 468 ATP + PAS_chr2-1_0593_subunit → 468 H+ + 468 Phosphate + 15 L-Glutamine + 20 L-Glutamate + 468 ADP + 7 L-Methionine + 20 L-Serine + 25 L-Alanine + 21 L-Aspartate + 18 Glycine + 16 L-Asparagine + 5 L-Arginine + 3 L-Tryptophan + 19 L-Phenylalanine + 31 L-Lysine + 9 L-Tyrosine + 26 L-Threonine + 4 L-Cysteine + 36 L-Leucine + 13 L-Histidine + 27 L-Valine + 23 L-Proline + 23 L-Isoleucine  (cytoplasm)

11905. PAS_chr2-1_0612 folding into c (PAS_chr2-1_0612_folding_c)
   PAS_chr2-1_0612_peptide → PAS_chr2-1_0612_folding  (cytoplasm)

11906. PAS_chr2-1_0612 Misfolding (PAS_chr2-1_0612_misfold_c)
   PAS_chr2-1_0612_folding → PAS_chr2-1_0612_misfolding  (cytoplasm)

11907. PAS_chr2-1_0612 Misfolding (PAS_chr2-1_0612_degradation_misfolding_c)
   PAS_chr2-1_0612_misfolding → PAS_chr2-1_0612_subunit  (cytoplasm)

11908. r_PAS_chr2-1_0612_subunit_degradation
   79 H2O + 79 ATP + PAS_chr2-1_0612_subunit → 79 H+ + 79 Phosphate + 2 L-Glutamine + 3 L-Glutamate + 79 ADP + 2 L-Methionine + 8 L-Serine + 6 L-Alanine + 3 L-Aspartate + 4 Glycine + 2 L-Asparagine + 5 L-Arginine + L-Tryptophan + 2 L-Phenylalanine + 7 L-Lysine + L-Tyrosine + 3 L-Threonine + 4 L-Leucine + 4 L-Valine + 5 L-Isoleucine  (cytoplasm)

11909. PAS_chr2-1_0615 folding into c (PAS_chr2-1_0615_folding_c)
   PAS_chr2-1_0615_peptide → PAS_chr2-1_0615_folding  (cytoplasm)

11910. PAS_chr2-1_0615 Misfolding (PAS_chr2-1_0615_misfold_c)
   PAS_chr2-1_0615_folding → PAS_chr2-1_0615_misfolding  (cytoplasm)

11911. PAS_chr2-1_0615 Misfolding (PAS_chr2-1_0615_degradation_misfolding_c)
   PAS_chr2-1_0615_misfolding → PAS_chr2-1_0615_subunit  (cytoplasm)

11912. r_PAS_chr2-1_0615_subunit_degradation
   426 H2O + 426 ATP + PAS_chr2-1_0615_subunit → 426 H+ + 426 Phosphate + 17 L-Glutamine + 15 L-Glutamate + 426 ADP + 10 L-Methionine + 18 L-Serine + 21 L-Alanine + 16 L-Aspartate + 17 Glycine + 25 L-Asparagine + 18 L-Arginine + 2 L-Tryptophan + 17 L-Phenylalanine + 29 L-Lysine + 6 L-Tyrosine + 13 L-Threonine + 3 L-Cysteine + 32 L-Leucine + 4 L-Histidine + 25 L-Valine + 19 L-Proline + 22 L-Isoleucine  (cytoplasm)

11913. PAS_chr2-1_0626 folding into c (PAS_chr2-1_0626_folding_c)
   PAS_chr2-1_0626_peptide → PAS_chr2-1_0626_folding  (cytoplasm)

11914. PAS_chr2-1_0626 Misfolding (PAS_chr2-1_0626_misfold_c)
   PAS_chr2-1_0626_folding → PAS_chr2-1_0626_misfolding  (cytoplasm)

11915. PAS_chr2-1_0626 Misfolding (PAS_chr2-1_0626_degradation_misfolding_c)
   PAS_chr2-1_0626_misfolding → PAS_chr2-1_0626_subunit  (cytoplasm)

11916. r_PAS_chr2-1_0626_subunit_degradation
   904 H2O + 904 ATP + PAS_chr2-1_0626_subunit → 904 H+ + 904 Phosphate + 26 L-Glutamine + 45 L-Glutamate + 904 ADP + 15 L-Methionine + 55 L-Serine + 42 L-Alanine + 45 L-Aspartate + 47 Glycine + 30 L-Asparagine + 31 L-Arginine + 3 L-Tryptophan + 31 L-Phenylalanine + 46 L-Lysine + 17 L-Tyrosine + 35 L-Threonine + 11 L-Cysteine + 66 L-Leucine + 21 L-Histidine + 52 L-Valine + 27 L-Proline + 52 L-Isoleucine  (cytoplasm)

11917. PAS_chr2-1_0628 folding into c (PAS_chr2-1_0628_folding_c)
   PAS_chr2-1_0628_peptide → PAS_chr2-1_0628_folding  (cytoplasm)

11918. PAS_chr2-1_0628 Misfolding (PAS_chr2-1_0628_misfold_c)
   PAS_chr2-1_0628_folding → PAS_chr2-1_0628_misfolding  (cytoplasm)

11919. PAS_chr2-1_0628 Misfolding (PAS_chr2-1_0628_degradation_misfolding_c)
   PAS_chr2-1_0628_misfolding → PAS_chr2-1_0628_subunit  (cytoplasm)

11920. r_PAS_chr2-1_0628_subunit_degradation
   445 H2O + 445 ATP + PAS_chr2-1_0628_subunit → 445 H+ + 445 Phosphate + 16 L-Glutamine + 12 L-Glutamate + 445 ADP + 6 L-Methionine + 29 L-Serine + 19 L-Alanine + 23 L-Aspartate + 20 Glycine + 17 L-Asparagine + 14 L-Arginine + 3 L-Tryptophan + 16 L-Phenylalanine + 20 L-Lysine + 21 L-Tyrosine + 20 L-Threonine + 3 L-Cysteine + 37 L-Leucine + 4 L-Histidine + 27 L-Valine + 11 L-Proline + 26 L-Isoleucine  (cytoplasm)

11921. PAS_chr2-1_0637 folding into c (PAS_chr2-1_0637_folding_c)
   PAS_chr2-1_0637_peptide → PAS_chr2-1_0637_folding  (cytoplasm)

11922. PAS_chr2-1_0637 Misfolding (PAS_chr2-1_0637_misfold_c)
   PAS_chr2-1_0637_folding → PAS_chr2-1_0637_misfolding  (cytoplasm)

11923. PAS_chr2-1_0637 Misfolding (PAS_chr2-1_0637_degradation_misfolding_c)
   PAS_chr2-1_0637_misfolding → PAS_chr2-1_0637_subunit  (cytoplasm)

11924. r_PAS_chr2-1_0637_subunit_degradation
   486 H2O + 486 ATP + PAS_chr2-1_0637_subunit → 486 H+ + 486 Phosphate + 19 L-Glutamine + 25 L-Glutamate + 486 ADP + 8 L-Methionine + 27 L-Serine + 28 L-Alanine + 18 L-Aspartate + 34 Glycine + 18 L-Asparagine + 22 L-Arginine + 14 L-Phenylalanine + 19 L-Lysine + 9 L-Tyrosine + 25 L-Threonine + 5 L-Cysteine + 19 L-Leucine + 6 L-Histidine + 33 L-Valine + 23 L-Proline + 23 L-Isoleucine  (cytoplasm)

11925. PAS_chr2-1_0652 folding into c (PAS_chr2-1_0652_folding_c)
   PAS_chr2-1_0652_peptide → PAS_chr2-1_0652_folding  (cytoplasm)

11926. PAS_chr2-1_0652 Misfolding (PAS_chr2-1_0652_misfold_c)
   PAS_chr2-1_0652_folding → PAS_chr2-1_0652_misfolding  (cytoplasm)

11927. PAS_chr2-1_0652 Misfolding (PAS_chr2-1_0652_degradation_misfolding_c)
   PAS_chr2-1_0652_misfolding → PAS_chr2-1_0652_subunit  (cytoplasm)

11928. r_PAS_chr2-1_0652_subunit_degradation
   1150 H2O + 1150 ATP + PAS_chr2-1_0652_subunit → 1150 H+ + 1150 Phosphate + 31 L-Glutamine + 53 L-Glutamate + 1150 ADP + 12 L-Methionine + 74 L-Serine + 54 L-Alanine + 58 L-Aspartate + 38 Glycine + 49 L-Asparagine + 28 L-Arginine + 16 L-Tryptophan + 48 L-Phenylalanine + 58 L-Lysine + 29 L-Tyrosine + 64 L-Threonine + 8 L-Cysteine + 95 L-Leucine + 13 L-Histidine + 73 L-Valine + 30 L-Proline + 55 L-Isoleucine  (cytoplasm)

11929. PAS_chr2-1_0657 folding into c (PAS_chr2-1_0657_folding_c)
   PAS_chr2-1_0657_peptide → PAS_chr2-1_0657_folding  (cytoplasm)

11930. PAS_chr2-1_0657 Misfolding (PAS_chr2-1_0657_misfold_c)
   PAS_chr2-1_0657_folding → PAS_chr2-1_0657_misfolding  (cytoplasm)

11931. PAS_chr2-1_0657 Misfolding (PAS_chr2-1_0657_degradation_misfolding_c)
   PAS_chr2-1_0657_misfolding → PAS_chr2-1_0657_subunit  (cytoplasm)

11932. r_PAS_chr2-1_0657_subunit_degradation
   609 H2O + 609 ATP + PAS_chr2-1_0657_subunit → 609 H+ + 609 Phosphate + 18 L-Glutamine + 30 L-Glutamate + 609 ADP + 9 L-Methionine + 39 L-Serine + 41 L-Alanine + 21 L-Aspartate + 33 Glycine + 28 L-Asparagine + 15 L-Arginine + 3 L-Tryptophan + 13 L-Phenylalanine + 28 L-Lysine + 14 L-Tyrosine + 26 L-Threonine + 3 L-Cysteine + 49 L-Leucine + 11 L-Histidine + 35 L-Valine + 18 L-Proline + 36 L-Isoleucine  (cytoplasm)

11933. PAS_chr2-1_0659_Post_translation_PSTA_sec_RAC_complex
   PAS_chr2-1_0659_peptide → PAS_chr2-1_0659_translocate_1  (cytoplasm)

11934. PAS_chr2-1_0659_Post_translation_PSTA_sec_Ssa1_Ydj1_Snl1_complex
   H2O + ATP + PAS_chr2-1_0659_translocate_1 → H+ + Phosphate + ADP + PAS_chr2-1_0659_translocate_2  (cytoplasm)

11935. PAS_chr2-1_0659_Post_translation_PSTA_sec_SEC61SEC63C_complex
   PAS_chr2-1_0659_translocate_2 → PAS_chr2-1_0659_translocate_3  (cytoplasm)

11936. PAS_chr2-1_0659_ERNG_NG_OSTC_complex ER N-glycosylation (PAS_chr2-1_0659_ERNG_NG_sec_OSTC_complex)
   (Glc)3(GlcNAc)2(Man)9(PP-Dol)1 + PAS_chr2-1_0659 → Dolichyl phosphate + PAS_chr2-1_0659_G3M9  (endoplasmic reticulum)

11937. PAS_chr2-1_0659_ERNG_FLI_NG_Cwh41p_complex ER Glycan trimming I (PAS_chr2-1_0659_ERNG_FLI_NG_sec_Cwh41p_complex)
   H2O + PAS_chr2-1_0659_G3M9 → D-Glucose + PAS_chr2-1_0659_G2M9  (endoplasmic reticulum)

11938. PAS_chr2-1_0659_ERNG_FLII_NG_Rot2p_complex ER Glycan trimming II (PAS_chr2-1_0659_ERNG_FLII_NG_sec_Rot2p_complex)
   H2O + PAS_chr2-1_0659_G2M9 → D-Glucose + PAS_chr2-1_0659_G1M9  (endoplasmic reticulum)

11939. PAS_chr2-1_0659_ERNG_FLIII_NG_Rot2p_complex ER Glycan trimming III (PAS_chr2-1_0659_ERNG_FLIII_NG_sec_Rot2p_complex)
   H2O + PAS_chr2-1_0659_G1M9 → D-Glucose + PAS_chr2-1_0659_M9  (endoplasmic reticulum)

11940. PAS_chr2-1_0659_ERNG_FLIV_NG_Mns1p_complex ER demanosylation I (PAS_chr2-1_0659_ERNG_FLIV_NG_sec_Mns1p_complex)
   H2O + PAS_chr2-1_0659_M9 → D-Mannose + PAS_chr2-1_0659_M8  (endoplasmic reticulum)

11941. PAS_chr2-1_0659_M8_COPII_TransM_ERGL1B_sec_Sec12p_Sar1p_Sec23p_Sec24p_Bet1p_Bos1p_complex Pre budding complex forming for soluble proteins (PAS_chr2-1_0659_COPII_TransM_ERGL1B_sec_Sec12p_Sar1p_Sec23p_Sec24p_Bet1p_Bos1p_complex)
   H2O + GTP + PAS_chr2-1_0659_M8 → Phosphate + H+ + GDP + PAS_chr2-1_0659_M8_COP_coated  (endoplasmic reticulum)

11942. PAS_chr2-1_0659_M8_COPII_TransM_ERGL1B_sec_Sec12p_Sar1p_Shl23p_Lst1p_Bet1p_Bos1p_complex Pre budding complex forming for soluble proteins (PAS_chr2-1_0659_COPII_TransM_ERGL1B_sec_Sec12p_Sar1p_Shl23p_Lst1p_Bet1p_Bos1p_complex)
   H2O + GTP + PAS_chr2-1_0659_M8 → Phosphate + H+ + GDP + PAS_chr2-1_0659_M8_COP_coated  (endoplasmic reticulum)

11943. PAS chr2-1 0659 M9 ERAD misfold sec Kar2p complex (PAS_chr2-1_0659_misfold_ERAD_sec_Kar2p_complex)
   14 ATP + 14 H2O + PAS_chr2-1_0659_M9 → 14 ADP + 14 Phosphate + 14 H+ + PAS_chr2-1_0659_M9_misf  (endoplasmic reticulum)

11944. PAS chr2-1 0659 M9 ERAD2B (PAS_chr2-1_0659_ERAD2B)
   PAS_chr2-1_0659_M9_misf → PAS_chr2-1_0659_M9_misf_G1  (endoplasmic reticulum)

11945. PAS_chr2-1_0659_M9_ER demanosylation_s_ERAD3A_sec_Mns1p_complex (PAS_chr2-1_0659_ERAD3A_sec_Mns1p_complex)
   H2O + PAS_chr2-1_0659_M9_misf_G1 → D-Mannose + PAS_chr2-1_0659_M9_misf_G2  (endoplasmic reticulum)

11946. PAS_chr2-1_0659_M9_ERNG_FL_NG_Htm1p_Pdi1P complex ER demanosylation (PAS_chr2-1_0659_ERAD4A_sec_Mnl1p_Pdi1p_complex)
   H2O + PAS_chr2-1_0659_M9_misf_G2 → D-Mannose + PAS_chr2-1_0659_M9_misf_G3  (endoplasmic reticulum)

11947. PAS chr2-1 0659 M9 GPImisfoldII (PAS_chr2-1_0659_ERAD5B)
   PAS_chr2-1_0659_M9_misf_G3 → PAS_chr2-1_0659_M9_misf_G4  (endoplasmic reticulum)

11948. PAS chr2-1 0659 M9 sec Ubc6p Ubc7p Hrd1p Hrd3p Der1p complex (PAS_chr2-1_0659_ERADM_sec_Ubc6p_Ubc7p_Hrd1p_Hrd3p_Der1p_complex)
   PAS_chr2-1_0659_M9_misf_G4 → PAS_chr2-1_0659_M9_misf_G5  (endoplasmic reticulum)

11949. PAS chr2-1 0659 M9 ERADM2 sec Ubc6p Ubc7p Doa10p complex (PAS_chr2-1_0659_ERADM2_sec_Ubc6p_Ubc7p_Doa10p_complex)
   PAS_chr2-1_0659_M9_misf_G4 → PAS_chr2-1_0659_M9_misf_G5  (endoplasmic reticulum)

11950. PAS chr2-1 0659 M9 cycle accumulation (PAS_chr2-1_0659_cycle_accumulation)
   PAS_chr2-1_0659_M9_misf → PAS_chr2-1_0659_M9_misf2  (endoplasmic reticulum)

11951. PAS chr2-1 0659 M9 cycle accumulation sec acc kar2p complex (PAS_chr2-1_0659_cycle_accumulation_sec_acc_Kar2p_complex)
   140 ATP + 140 H2O + PAS_chr2-1_0659_M9_misf2 → 140 ADP + 140 Phosphate + 140 H+ + PAS_chr2-1_0659_M9_misfolding_acc  (endoplasmic reticulum)

11952. PAS_chr2-1_0660 folding into c (PAS_chr2-1_0660_folding_c)
   PAS_chr2-1_0660_peptide → PAS_chr2-1_0660_folding  (cytoplasm)

11953. PAS_chr2-1_0660 Misfolding (PAS_chr2-1_0660_misfold_c)
   PAS_chr2-1_0660_folding → PAS_chr2-1_0660_misfolding  (cytoplasm)

11954. PAS_chr2-1_0660 Misfolding (PAS_chr2-1_0660_degradation_misfolding_c)
   PAS_chr2-1_0660_misfolding → PAS_chr2-1_0660_subunit  (cytoplasm)

11955. r_PAS_chr2-1_0660_subunit_degradation
   747 H2O + 747 ATP + PAS_chr2-1_0660_subunit → 747 H+ + 747 Phosphate + 17 L-Glutamine + 38 L-Glutamate + 747 ADP + 6 L-Methionine + 48 L-Serine + 56 L-Alanine + 34 L-Aspartate + 35 Glycine + 26 L-Asparagine + 25 L-Arginine + 5 L-Tryptophan + 23 L-Phenylalanine + 45 L-Lysine + 18 L-Tyrosine + 28 L-Threonine + 3 L-Cysteine + 54 L-Leucine + 13 L-Histidine + 41 L-Valine + 26 L-Proline + 35 L-Isoleucine  (cytoplasm)

11956. PAS_chr2-1_0661_Post_translation_PSTA_sec_RAC_complex
   PAS_chr2-1_0661_peptide → PAS_chr2-1_0661_translocate_1  (cytoplasm)

11957. PAS_chr2-1_0661_Post_translation_PSTA_sec_Ssa1_Ydj1_Snl1_complex
   H2O + ATP + PAS_chr2-1_0661_translocate_1 → H+ + Phosphate + ADP + PAS_chr2-1_0661_translocate_2  (cytoplasm)

11958. PAS_chr2-1_0661_Post_translation_PSTA_sec_SEC61SEC63C_complex
   PAS_chr2-1_0661_translocate_2 → PAS_chr2-1_0661_translocate_3  (cytoplasm)

11959. PAS_chr2-1_0667 folding into c (PAS_chr2-1_0667_folding_c)
   PAS_chr2-1_0667_peptide → PAS_chr2-1_0667_folding  (cytoplasm)

11960. PAS_chr2-1_0667 Misfolding (PAS_chr2-1_0667_misfold_c)
   PAS_chr2-1_0667_folding → PAS_chr2-1_0667_misfolding  (cytoplasm)

11961. PAS_chr2-1_0667 Misfolding (PAS_chr2-1_0667_degradation_misfolding_c)
   PAS_chr2-1_0667_misfolding → PAS_chr2-1_0667_subunit  (cytoplasm)

11962. r_PAS_chr2-1_0667_subunit_degradation
   881 H2O + 881 ATP + PAS_chr2-1_0667_subunit → 881 H+ + 881 Phosphate + 22 L-Glutamine + 46 L-Glutamate + 881 ADP + 10 L-Methionine + 54 L-Serine + 34 L-Alanine + 50 L-Aspartate + 42 Glycine + 32 L-Asparagine + 39 L-Arginine + 13 L-Tryptophan + 31 L-Phenylalanine + 33 L-Lysine + 31 L-Tyrosine + 39 L-Threonine + 11 L-Cysteine + 73 L-Leucine + 17 L-Histidine + 39 L-Valine + 26 L-Proline + 37 L-Isoleucine  (cytoplasm)

11963. PAS_chr2-1_0679 folding into c (PAS_chr2-1_0679_folding_c)
   PAS_chr2-1_0679_peptide → PAS_chr2-1_0679_folding  (cytoplasm)

11964. PAS_chr2-1_0679 Misfolding (PAS_chr2-1_0679_misfold_c)
   PAS_chr2-1_0679_folding → PAS_chr2-1_0679_misfolding  (cytoplasm)

11965. PAS_chr2-1_0679 Misfolding (PAS_chr2-1_0679_degradation_misfolding_c)
   PAS_chr2-1_0679_misfolding → PAS_chr2-1_0679_subunit  (cytoplasm)

11966. r_PAS_chr2-1_0679_subunit_degradation
   916 H2O + 916 ATP + PAS_chr2-1_0679_subunit → 916 H+ + 916 Phosphate + 29 L-Glutamine + 42 L-Glutamate + 916 ADP + 12 L-Methionine + 46 L-Serine + 72 L-Alanine + 40 L-Aspartate + 66 Glycine + 24 L-Asparagine + 29 L-Arginine + 5 L-Tryptophan + 28 L-Phenylalanine + 39 L-Lysine + 21 L-Tyrosine + 46 L-Threonine + 8 L-Cysteine + 53 L-Leucine + 15 L-Histidine + 51 L-Valine + 32 L-Proline + 48 L-Isoleucine  (cytoplasm)

11967. PAS_chr2-1_0681 folding into c (PAS_chr2-1_0681_folding_c)
   PAS_chr2-1_0681_peptide → PAS_chr2-1_0681_folding  (cytoplasm)

11968. PAS_chr2-1_0681 Misfolding (PAS_chr2-1_0681_misfold_c)
   PAS_chr2-1_0681_folding → PAS_chr2-1_0681_misfolding  (cytoplasm)

11969. PAS_chr2-1_0681 Misfolding (PAS_chr2-1_0681_degradation_misfolding_c)
   PAS_chr2-1_0681_misfolding → PAS_chr2-1_0681_subunit  (cytoplasm)

11970. r_PAS_chr2-1_0681_subunit_degradation
   266 H2O + 266 ATP + PAS_chr2-1_0681_subunit → 266 H+ + 266 Phosphate + 9 L-Glutamine + 17 L-Glutamate + 266 ADP + 5 L-Methionine + 8 L-Serine + 15 L-Alanine + 16 L-Aspartate + 16 Glycine + 7 L-Asparagine + 9 L-Arginine + 3 L-Tryptophan + 9 L-Phenylalanine + 17 L-Lysine + 7 L-Tyrosine + 6 L-Threonine + L-Cysteine + 15 L-Leucine + 6 L-Histidine + 12 L-Valine + 7 L-Proline + 21 L-Isoleucine  (cytoplasm)

11971. PAS_chr2-1_0684 folding into c (PAS_chr2-1_0684_folding_c)
   PAS_chr2-1_0684_peptide → PAS_chr2-1_0684_folding  (cytoplasm)

11972. PAS_chr2-1_0684 Misfolding (PAS_chr2-1_0684_misfold_c)
   PAS_chr2-1_0684_folding → PAS_chr2-1_0684_misfolding  (cytoplasm)

11973. PAS_chr2-1_0684 Misfolding (PAS_chr2-1_0684_degradation_misfolding_c)
   PAS_chr2-1_0684_misfolding → PAS_chr2-1_0684_subunit  (cytoplasm)

11974. r_PAS_chr2-1_0684_subunit_degradation
   507 H2O + 507 ATP + PAS_chr2-1_0684_subunit → 507 H+ + 507 Phosphate + 15 L-Glutamine + 27 L-Glutamate + 507 ADP + 6 L-Methionine + 28 L-Serine + 17 L-Alanine + 20 L-Aspartate + 23 Glycine + 27 L-Asparagine + 17 L-Arginine + L-Tryptophan + 11 L-Phenylalanine + 22 L-Lysine + 12 L-Tyrosine + 24 L-Threonine + 11 L-Cysteine + 50 L-Leucine + 2 L-Histidine + 22 L-Valine + 21 L-Proline + 35 L-Isoleucine  (cytoplasm)

11975. PAS_chr2-1_0687_Post_translation_PSTA_sec_RAC_complex
   PAS_chr2-1_0687_peptide → PAS_chr2-1_0687_translocate_1  (cytoplasm)

11976. PAS_chr2-1_0687_Post_translation_PSTA_sec_Ssa1_Ydj1_Snl1_complex
   H2O + ATP + PAS_chr2-1_0687_translocate_1 → H+ + Phosphate + ADP + PAS_chr2-1_0687_translocate_2  (cytoplasm)

11977. PAS_chr2-1_0687_Post_translation_PSTA_sec_SEC61SEC63C_complex
   PAS_chr2-1_0687_translocate_2 → PAS_chr2-1_0687_translocate_3  (cytoplasm)

11978. PAS_chr2-1_0687_ERNG_NG_OSTC_complex ER N-glycosylation (PAS_chr2-1_0687_ERNG_NG_sec_OSTC_complex)
   (Glc)3(GlcNAc)2(Man)9(PP-Dol)1 + PAS_chr2-1_0687 → Dolichyl phosphate + PAS_chr2-1_0687_G3M9  (endoplasmic reticulum)

11979. PAS_chr2-1_0687_ERNG_FLI_NG_Cwh41p_complex ER Glycan trimming I (PAS_chr2-1_0687_ERNG_FLI_NG_sec_Cwh41p_complex)
   H2O + PAS_chr2-1_0687_G3M9 → D-Glucose + PAS_chr2-1_0687_G2M9  (endoplasmic reticulum)

11980. PAS_chr2-1_0687_ERNG_FLII_NG_Rot2p_complex ER Glycan trimming II (PAS_chr2-1_0687_ERNG_FLII_NG_sec_Rot2p_complex)
   H2O + PAS_chr2-1_0687_G2M9 → D-Glucose + PAS_chr2-1_0687_G1M9  (endoplasmic reticulum)

11981. PAS_chr2-1_0687_ERNG_FLIII_NG_Rot2p_complex ER Glycan trimming III (PAS_chr2-1_0687_ERNG_FLIII_NG_sec_Rot2p_complex)
   H2O + PAS_chr2-1_0687_G1M9 → D-Glucose + PAS_chr2-1_0687_M9  (endoplasmic reticulum)

11982. PAS_chr2-1_0687_ERNG_FLIV_NG_Mns1p_complex ER demanosylation I (PAS_chr2-1_0687_ERNG_FLIV_NG_sec_Mns1p_complex)
   H2O + PAS_chr2-1_0687_M9 → D-Mannose + PAS_chr2-1_0687_M8  (endoplasmic reticulum)

11983. PAS_chr2-1_0687_M8_COPII_TransM_ERGL1B_sec_Sec12p_Sar1p_Sec23p_Sec24p_Bet1p_Bos1p_complex Pre budding complex forming for soluble proteins (PAS_chr2-1_0687_COPII_TransM_ERGL1B_sec_Sec12p_Sar1p_Sec23p_Sec24p_Bet1p_Bos1p_complex)
   H2O + GTP + PAS_chr2-1_0687_M8 → Phosphate + H+ + GDP + PAS_chr2-1_0687_M8_COP_coated  (endoplasmic reticulum)

11984. PAS_chr2-1_0687_M8_COPII_TransM_ERGL1B_sec_Sec12p_Sar1p_Shl23p_Lst1p_Bet1p_Bos1p_complex Pre budding complex forming for soluble proteins (PAS_chr2-1_0687_COPII_TransM_ERGL1B_sec_Sec12p_Sar1p_Shl23p_Lst1p_Bet1p_Bos1p_complex)
   H2O + GTP + PAS_chr2-1_0687_M8 → Phosphate + H+ + GDP + PAS_chr2-1_0687_M8_COP_coated  (endoplasmic reticulum)

11985. PAS chr2-1 0687 M9 ERAD misfold sec Kar2p complex (PAS_chr2-1_0687_misfold_ERAD_sec_Kar2p_complex)
   4 ATP + 4 H2O + PAS_chr2-1_0687_M9 → 4 ADP + 4 Phosphate + 4 H+ + PAS_chr2-1_0687_M9_misf  (endoplasmic reticulum)

11986. PAS chr2-1 0687 M9 ERAD2B (PAS_chr2-1_0687_ERAD2B)
   PAS_chr2-1_0687_M9_misf → PAS_chr2-1_0687_M9_misf_G1  (endoplasmic reticulum)

11987. PAS_chr2-1_0687_M9_ER demanosylation_s_ERAD3A_sec_Mns1p_complex (PAS_chr2-1_0687_ERAD3A_sec_Mns1p_complex)
   H2O + PAS_chr2-1_0687_M9_misf_G1 → D-Mannose + PAS_chr2-1_0687_M9_misf_G2  (endoplasmic reticulum)

11988. PAS_chr2-1_0687_M9_ERNG_FL_NG_Htm1p_Pdi1P complex ER demanosylation (PAS_chr2-1_0687_ERAD4A_sec_Mnl1p_Pdi1p_complex)
   H2O + PAS_chr2-1_0687_M9_misf_G2 → D-Mannose + PAS_chr2-1_0687_M9_misf_G3  (endoplasmic reticulum)

11989. PAS chr2-1 0687 M9 GPImisfoldII (PAS_chr2-1_0687_ERAD5B)
   PAS_chr2-1_0687_M9_misf_G3 → PAS_chr2-1_0687_M9_misf_G4  (endoplasmic reticulum)

11990. PAS_chr2-1_0687_M9_Survaliancecplx formation of misfoled protein_Yos9p_Hrd3p_Hrd1p_Usa1p_Der1p (PAS_chr2-1_0687_ERADL_sec_Ubc6p_Ubc7p_Yos9p_Hrd1p_Hrd3p_Der1p_Usa1p_complex)
   PAS_chr2-1_0687_M9_misf_G4 → PAS_chr2-1_0687_M9_misf_G5  (endoplasmic reticulum)

11991. PAS chr2-1 0687 M9 cycle accumulation (PAS_chr2-1_0687_cycle_accumulation)
   PAS_chr2-1_0687_M9_misf → PAS_chr2-1_0687_M9_misf2  (endoplasmic reticulum)

11992. PAS chr2-1 0687 M9 cycle accumulation sec acc kar2p complex (PAS_chr2-1_0687_cycle_accumulation_sec_acc_Kar2p_complex)
   40 ATP + 40 H2O + PAS_chr2-1_0687_M9_misf2 → 40 ADP + 40 Phosphate + 40 H+ + PAS_chr2-1_0687_M9_misfolding_acc  (endoplasmic reticulum)

11993. PAS_chr2-1_0692_Post_translation_PSTA_sec_RAC_complex
   PAS_chr2-1_0692_peptide → PAS_chr2-1_0692_translocate_1  (cytoplasm)

11994. PAS_chr2-1_0692_Post_translation_PSTA_sec_Ssa1_Ydj1_Snl1_complex
   H2O + ATP + PAS_chr2-1_0692_translocate_1 → H+ + Phosphate + ADP + PAS_chr2-1_0692_translocate_2  (cytoplasm)

11995. PAS_chr2-1_0692_Post_translation_PSTA_sec_SEC61SEC63C_complex
   PAS_chr2-1_0692_translocate_2 → PAS_chr2-1_0692_translocate_3  (cytoplasm)

11996. PAS_chr2-1_0692_ERNG_NG_OSTC_complex ER N-glycosylation (PAS_chr2-1_0692_ERNG_NG_sec_OSTC_complex)
   (Glc)3(GlcNAc)2(Man)9(PP-Dol)1 + PAS_chr2-1_0692 → Dolichyl phosphate + PAS_chr2-1_0692_G3M9  (endoplasmic reticulum)

11997. PAS_chr2-1_0692_ERNG_FLI_NG_Cwh41p_complex ER Glycan trimming I (PAS_chr2-1_0692_ERNG_FLI_NG_sec_Cwh41p_complex)
   H2O + PAS_chr2-1_0692_G3M9 → D-Glucose + PAS_chr2-1_0692_G2M9  (endoplasmic reticulum)

11998. PAS_chr2-1_0692_ERNG_FLII_NG_Rot2p_complex ER Glycan trimming II (PAS_chr2-1_0692_ERNG_FLII_NG_sec_Rot2p_complex)
   H2O + PAS_chr2-1_0692_G2M9 → D-Glucose + PAS_chr2-1_0692_G1M9  (endoplasmic reticulum)

11999. PAS_chr2-1_0692_ERNG_FLIII_NG_Rot2p_complex ER Glycan trimming III (PAS_chr2-1_0692_ERNG_FLIII_NG_sec_Rot2p_complex)
   H2O + PAS_chr2-1_0692_G1M9 → D-Glucose + PAS_chr2-1_0692_M9  (endoplasmic reticulum)

12000. PAS_chr2-1_0692_ERNG_FLIV_NG_Mns1p_complex ER demanosylation I (PAS_chr2-1_0692_ERNG_FLIV_NG_sec_Mns1p_complex)
   H2O + PAS_chr2-1_0692_M9 → D-Mannose + PAS_chr2-1_0692_M8  (endoplasmic reticulum)

12001. PAS_chr2-1_0692_M8_COPII_TransM_ERGL1B_sec_Sec12p_Sar1p_Sec23p_Sec24p_Bet1p_Bos1p_complex Pre budding complex forming for soluble proteins (PAS_chr2-1_0692_COPII_TransM_ERGL1B_sec_Sec12p_Sar1p_Sec23p_Sec24p_Bet1p_Bos1p_complex)
   H2O + GTP + PAS_chr2-1_0692_M8 → Phosphate + H+ + GDP + PAS_chr2-1_0692_M8_COP_coated  (endoplasmic reticulum)

12002. PAS_chr2-1_0692_M8_COPII_TransM_ERGL1B_sec_Sec12p_Sar1p_Shl23p_Lst1p_Bet1p_Bos1p_complex Pre budding complex forming for soluble proteins (PAS_chr2-1_0692_COPII_TransM_ERGL1B_sec_Sec12p_Sar1p_Shl23p_Lst1p_Bet1p_Bos1p_complex)
   H2O + GTP + PAS_chr2-1_0692_M8 → Phosphate + H+ + GDP + PAS_chr2-1_0692_M8_COP_coated  (endoplasmic reticulum)

12003. PAS chr2-1 0692 M9 ERAD misfold sec Kar2p complex (PAS_chr2-1_0692_misfold_ERAD_sec_Kar2p_complex)
   8 ATP + 8 H2O + PAS_chr2-1_0692_M9 → 8 ADP + 8 Phosphate + 8 H+ + PAS_chr2-1_0692_M9_misf  (endoplasmic reticulum)

12004. PAS chr2-1 0692 M9 ERAD2B (PAS_chr2-1_0692_ERAD2B)
   PAS_chr2-1_0692_M9_misf → PAS_chr2-1_0692_M9_misf_G1  (endoplasmic reticulum)

12005. PAS_chr2-1_0692_M9_ER demanosylation_s_ERAD3A_sec_Mns1p_complex (PAS_chr2-1_0692_ERAD3A_sec_Mns1p_complex)
   H2O + PAS_chr2-1_0692_M9_misf_G1 → D-Mannose + PAS_chr2-1_0692_M9_misf_G2  (endoplasmic reticulum)

12006. PAS_chr2-1_0692_M9_ERNG_FL_NG_Htm1p_Pdi1P complex ER demanosylation (PAS_chr2-1_0692_ERAD4A_sec_Mnl1p_Pdi1p_complex)
   H2O + PAS_chr2-1_0692_M9_misf_G2 → D-Mannose + PAS_chr2-1_0692_M9_misf_G3  (endoplasmic reticulum)

12007. PAS chr2-1 0692 M9 GPImisfoldII (PAS_chr2-1_0692_ERAD5B)
   PAS_chr2-1_0692_M9_misf_G3 → PAS_chr2-1_0692_M9_misf_G4  (endoplasmic reticulum)

12008. PAS chr2-1 0692 M9 sec Ubc6p Ubc7p Hrd1p Hrd3p Der1p complex (PAS_chr2-1_0692_ERADM_sec_Ubc6p_Ubc7p_Hrd1p_Hrd3p_Der1p_complex)
   PAS_chr2-1_0692_M9_misf_G4 → PAS_chr2-1_0692_M9_misf_G5  (endoplasmic reticulum)

12009. PAS chr2-1 0692 M9 ERADM2 sec Ubc6p Ubc7p Doa10p complex (PAS_chr2-1_0692_ERADM2_sec_Ubc6p_Ubc7p_Doa10p_complex)
   PAS_chr2-1_0692_M9_misf_G4 → PAS_chr2-1_0692_M9_misf_G5  (endoplasmic reticulum)

12010. PAS chr2-1 0692 M9 cycle accumulation (PAS_chr2-1_0692_cycle_accumulation)
   PAS_chr2-1_0692_M9_misf → PAS_chr2-1_0692_M9_misf2  (endoplasmic reticulum)

12011. PAS chr2-1 0692 M9 cycle accumulation sec acc kar2p complex (PAS_chr2-1_0692_cycle_accumulation_sec_acc_Kar2p_complex)
   80 ATP + 80 H2O + PAS_chr2-1_0692_M9_misf2 → 80 ADP + 80 Phosphate + 80 H+ + PAS_chr2-1_0692_M9_misfolding_acc  (endoplasmic reticulum)

12012. PAS_chr2-1_0695_Post_translation_PSTA_sec_RAC_complex
   PAS_chr2-1_0695_peptide → PAS_chr2-1_0695_translocate_1  (cytoplasm)

12013. PAS_chr2-1_0695_Post_translation_PSTA_sec_Ssa1_Ydj1_Snl1_complex
   H2O + ATP + PAS_chr2-1_0695_translocate_1 → H+ + Phosphate + ADP + PAS_chr2-1_0695_translocate_2  (cytoplasm)

12014. PAS_chr2-1_0695_Post_translation_PSTA_sec_SEC61SEC63C_complex
   PAS_chr2-1_0695_translocate_2 → PAS_chr2-1_0695_translocate_3  (cytoplasm)

12015. PAS_chr2-1_0695_ERNG_NG_OSTC_complex ER N-glycosylation (PAS_chr2-1_0695_ERNG_NG_sec_OSTC_complex)
   2 (Glc)3(GlcNAc)2(Man)9(PP-Dol)1 + PAS_chr2-1_0695 → 2 Dolichyl phosphate + PAS_chr2-1_0695_G3M9  (endoplasmic reticulum)

12016. PAS_chr2-1_0695_ERNG_FLI_NG_Cwh41p_complex ER Glycan trimming I (PAS_chr2-1_0695_ERNG_FLI_NG_sec_Cwh41p_complex)
   2 H2O + PAS_chr2-1_0695_G3M9 → 2 D-Glucose + PAS_chr2-1_0695_G2M9  (endoplasmic reticulum)

12017. PAS_chr2-1_0695_ERNG_FLII_NG_Rot2p_complex ER Glycan trimming II (PAS_chr2-1_0695_ERNG_FLII_NG_sec_Rot2p_complex)
   2 H2O + PAS_chr2-1_0695_G2M9 → 2 D-Glucose + PAS_chr2-1_0695_G1M9  (endoplasmic reticulum)

12018. PAS_chr2-1_0695_ERNG_FLIII_NG_Rot2p_complex ER Glycan trimming III (PAS_chr2-1_0695_ERNG_FLIII_NG_sec_Rot2p_complex)
   2 H2O + PAS_chr2-1_0695_G1M9 → 2 D-Glucose + PAS_chr2-1_0695_M9  (endoplasmic reticulum)

12019. PAS_chr2-1_0695_ERNG_FLIV_NG_Mns1p_complex ER demanosylation I (PAS_chr2-1_0695_ERNG_FLIV_NG_sec_Mns1p_complex)
   2 H2O + PAS_chr2-1_0695_M9 → 2 D-Mannose + PAS_chr2-1_0695_M8  (endoplasmic reticulum)

12020. PAS_chr2-1_0695_M8_COPII_TransM_ERGL1B_sec_Sec12p_Sar1p_Sec23p_Sec24p_Bet1p_Bos1p_complex Pre budding complex forming for soluble proteins (PAS_chr2-1_0695_COPII_TransM_ERGL1B_sec_Sec12p_Sar1p_Sec23p_Sec24p_Bet1p_Bos1p_complex)
   H2O + GTP + PAS_chr2-1_0695_M8 → Phosphate + H+ + GDP + PAS_chr2-1_0695_M8_COP_coated  (endoplasmic reticulum)

12021. PAS_chr2-1_0695_M8_COPII_TransM_ERGL1B_sec_Sec12p_Sar1p_Shl23p_Lst1p_Bet1p_Bos1p_complex Pre budding complex forming for soluble proteins (PAS_chr2-1_0695_COPII_TransM_ERGL1B_sec_Sec12p_Sar1p_Shl23p_Lst1p_Bet1p_Bos1p_complex)
   H2O + GTP + PAS_chr2-1_0695_M8 → Phosphate + H+ + GDP + PAS_chr2-1_0695_M8_COP_coated  (endoplasmic reticulum)